One subsystem of AGORA2 Vibrio parahaemolyticus BB22OP, a genome-scale metabolic model of Vibrio parahaemolyticus BB22OP, version 2.01: 79 reactions and 77 genes.

1. 2,3-Cyclic UMP 3-nucleotidohydrolase, EC 3.1.4.16
   2,3-cyclic UMP(1-) + H2O => 3-UMP(2-) + H+  (cytosol)
   Genes: VPBB_RS01530 or WP_015296177.1
   MetaNetX MNXR34

2. 2,3-Cyclic CMP 3-nucleotidohydrolase, EC 3.1.4.16
   2,3-Cyclic CMP + H2O => 3-cmp + H+  (cytosol)
   Genes: VPBB_RS01530 or WP_015296177.1
   MetaNetX MNXR35

3. 2,3-Cyclic AMP 3-nucleotidohydrolase, EC 3.1.4.16
   2,3-Cyclic AMP + H2O => 3-AMP(2-) + H+  (cytosol)
   Genes: WP_015296177.1 or VPBB_RS01530
   MetaNetX MNXR36

4. 2,3-Cyclic GMP 3-nucleotidohydrolase, EC 3.1.4.16
   2,3-Cyclic GMP + H2O => 3-GMP + H+  (cytosol)
   Genes: WP_015296177.1 or VPBB_RS01530
   MetaNetX MNXR37

5. Adenylate Kinase, EC 2.7.4.3
   AMP + ATP <=> 2 ADP  (cytosol)
   Genes: 1211705.3.786_17.peg
   Rhea 12976; KEGG R00127; MetaNetX MNXR95450

6. Adentylate Kinase (GTP), EC 2.7.4.10, 2.7.4.4
   AMP + GTP <=> ADP + GDP  (cytosol)
   Genes: 1211705.3.786_17.peg
   MetaNetX MNXR95452

7. Adenylate Cyclase, EC 4.6.1.1
   ATP => 3,5-cyclic AMP(1-) + Diphosphate  (cytosol)
   Genes: (WP_015296856.1 or VPBB_RS08205 or VPBB_RS19760 or VPBB_RS02025 or WP_015297483.1 or VPBB_RS14640) or (VPBB_RS08205 or VPBB_RS19760 or VPBB_RS02025 or WP_015296856.1 or VPBB_RS14640 or WP_015297483.1)
   Rhea 15392; KEGG R00089; MetaNetX MNXR95444

8. 3, 5-Cyclic-Nucleotide Phosphodiesterase, EC 3.1.4.17, 3.1.4.53
   3,5-cyclic AMP(1-) + H2O => AMP + H+  (cytosol)
   Genes: VPBB_RS02065 or WP_005459082.1
   Rhea 25280; KEGG R00191; MetaNetX MNXR95886

9. ADPribose Diphosphatase, EC 3.6.1.13
   ADPribose + H2O => AMP + 2 H+ + alpha-D-Ribose 5-phosphate  (cytosol)
   Genes: VPBB_RS02055 or VPBB_RS16285 or WP_015313291.1 or VPBB_RS19840 or WP_005497056.1
   MetaNetX MNXR95480

10. Ap4A hydrolase, EC 3.6.1.41
   P(1),P(4)-bis(5-adenosyl) tetraphosphate(4-) + H2O => 2 ADP + 2 H+  (cytosol)
   Genes: VPBB_RS01725
   MetaNetX MNXR734

11. 3, 5-Bisphosphate Nucleotidase, EC 3.1.3.7, 3.1.3.97
   H2O + adenosine 3,5-bismonophosphate(4-) => AMP + phosphate  (cytosol)
   Genes: VPBB_RS00710
   Rhea 10043; KEGG R00188; MetaNetX MNXR96321

12. 3,5-Cyclic-nucleotide 5-nucleotidohydrolase
   3,5-Cyclic nucleotide + H2O <=> Nucleoside 5-phosphate  (cytosol)
   Genes: WP_005459082.1 or VPBB_RS02065

13. ATPcytidine 5-Phosphotransferase, EC 2.7.1.213, 2.7.1.48
   ATP + Cytidine => ADP + CMP + H+  (cytosol)
   Genes: VPBB_RS09670 or WP_005461598.1
   Rhea 24677; KEGG R00513; MetaNetX MNXR97041

14. cytidine kinase (GTP), EC 2.7.1.213, 2.7.1.48
   Cytidine + GTP => CMP + GDP + H+  (cytosol)
   Genes: VPBB_RS09670 or WP_005461598.1
   Rhea 28165; KEGG R00517; MetaNetX MNXR97042

15. Cytidylate Kinase (CMP), EC 2.7.4.14, 2.7.4.25
   ATP + CMP <=> ADP + CDP  (cytosol)
   Genes: WP_011106010.1 or VPBB_RS09495
   Rhea 11603; KEGG R00512; MetaNetX MNXR97047

16. adenylate kinase (CTP)
   AMP + CTP <=> ADP + CDP  (cytosol)
   Genes: 1211705.3.786_17.peg

17. Nucleoside-Diphosphate Kinase (ATP:CDP), EC 2.7.4.6
   ATP + CDP <=> ADP + CTP  (cytosol)
   Genes: VPBB_RS02915 or WP_005460254.1
   Rhea 25240; KEGG R00570; MetaNetX MNXR101936

18. ribonucleoside-triphosphate reductase (CTP), EC 1.17.4.2
   CTP + Reduced thioredoxin => dCTP + H2O + Oxidized thioredoxin  (cytosol)
   Genes: VPBB_RS19525
   KEGG R02022; MetaNetX MNXR104076

19. adenylate kinase (dCTP)
   AMP + dCTP <=> ADP + dCDP  (cytosol)
   Genes: 1211705.3.786_17.peg

20. Cytidylate Kinase (dCMP), EC 2.7.4.13, 2.7.4.14, 2.7.4.25
   ATP + dCMP <=> ADP + dCDP  (cytosol)
   Genes: WP_011106010.1 or VPBB_RS09495
   Rhea 25097; KEGG R01665; MetaNetX MNXR97053

21. Nucleoside-Diphosphate Kinase (ATP:dCDP), EC 2.7.4.6
   ATP + dCDP <=> ADP + dCTP  (cytosol)
   Genes: VPBB_RS02915 or WP_005460254.1
   Rhea 27681; KEGG R02326; MetaNetX MNXR101939

22. Ribonucleoside-Diphosphate Reductase (CDP), EC 1.17.4.1
   CDP + Reduced thioredoxin => dCDP + H2O + Oxidized thioredoxin  (cytosol)
   Genes: VPBB_RS09025 or VPBB_RS09020
   KEGG R02024; MetaNetX MNXR104064

23. Deoxyguanylate Kinase (dGMP:ATP), EC 2.7.4.12, 2.7.4.13, 2.7.4.8
   ATP + dGMP <=> ADP + dGDP  (cytosol)
   Genes: (VPBB_RS00795 or WP_015296092.1) or (VPBB_RS00795 or WP_015296092.1)
   Rhea 12700; KEGG R02090; MetaNetX MNXR97320

24. adenylate kinase (dGTP)
   AMP + dGTP <=> ADP + dGDP  (cytosol)
   Genes: 1211705.3.786_17.peg

25. Nucleoside-Diphosphate Kinase (ATP:dGDP), EC 2.7.4.6
   ATP + dGDP <=> ADP + dGTP  (cytosol)
   Genes: VPBB_RS02915 or WP_005460254.1
   Rhea 27693; KEGG R01857; MetaNetX MNXR96118

26. Nucleoside triphosphate tripolyhydrolase, EC 3.1.5.1
   dGTP + H2O => Deoxyguanosine + triphosphate(5-)  (cytosol)
   Genes: VPBB_RS04530
   MetaNetX MNXR69563

27. adenylate kinase (Inorganic triphosphate), EC 2.7.4.3
   AMP + triphosphate(5-) <=> ADP + Diphosphate  (cytosol)
   Genes: VPBB_RS19885 or VPBB_RS04005 or WP_015313296.1 or WP_005454556.1
   MetaNetX MNXR480

28. Deoxyuridine Kinase (ATP:Deoxyuridine), EC 2.7.1.145, 2.7.1.21
   ATP + Deoxyuridine => ADP + dUMP + H+  (cytosol)
   Genes: (WP_005450744.1 or VPBB_RS05510) or WP_015296180.1
   Rhea 28209; KEGG R02099; MetaNetX MNXR97817

29. Thymidylate Synthase, EC 2.1.1.45
   dUMP + 5,10-Methylenetetrahydrofolate => 7,8-Dihydrofolate + dTMP  (cytosol)
   Genes: 1211705.3.501_20.peg
   KEGG R02101; MetaNetX MNXR104889

30. DTMP Kinase, EC 2.7.4.12, 2.7.4.13, 2.7.4.9
   ATP + dTMP => ADP + dTDP  (cytosol)
   Genes: (VPBB_RS13055 or VPBB_RS09580) or WP_020841031.1
   Rhea 13520; KEGG R02094; MetaNetX MNXR97804

31. adenylate kinase (dTTP)
   AMP + dTTP <=> ADP + dTDP  (cytosol)
   Genes: 1211705.3.786_17.peg

32. Nucleoside-Diphosphate Kinase (ATP:dTDP), EC 2.7.4.6
   ATP + dTDP <=> ADP + dTTP  (cytosol)
   Genes: VPBB_RS02915 or WP_005460254.1
   Rhea 27685; KEGG R02093; MetaNetX MNXR101937

33. ATP:dUMP Phosphotransferase, EC 3.2.1.18
   ATP + dUMP <=> ADP + dUDP  (cytosol)
   Genes: (WP_015296092.1 or VPBB_RS00795) or WP_020841031.1
   MetaNetX MNXR70065

34. adenylate kinase (dUTP)
   AMP + dUTP <=> ADP + dUDP  (cytosol)
   Genes: 1211705.3.786_17.peg

35. Nucleoside-Diphosphate Kinase (ATP:dUDP), EC 2.7.4.6
   ATP + dUDP <=> ADP + dUTP  (cytosol)
   Genes: VPBB_RS02915 or WP_005460254.1
   Rhea 28585; KEGG R02331; MetaNetX MNXR101938

36. Deoxyuridine Phosphorylase, EC 2.4.2.1, 2.4.2.2, 2.4.2.3, 2.4.2.4
   Deoxyuridine + phosphate <=> 2-Deoxy-D-ribose 1-phosphate + uracil  (cytosol)
   Genes: (VPBB_RS21990 or VPBB_RS11460) or (WP_005456104.1 or WP_005462930.1 or WP_015296049.1)
   Rhea 22827; KEGG R02484; MetaNetX MNXR97818

37. guanosine-5-triphosphate,3-diphosphate diphosphatase, EC 3.6.1.40
   Guanosine 3-diphosphate 5-triphosphate + H2O => H+ + phosphate + Guanosine 3,5-bis(diphosphate)  (cytosol)
   Genes: WP_005480964.1 or VPBB_RS14730
   MetaNetX MNXR69191

38. guanosine-3,5-bis(diphosphate) 3-diphosphatase, EC 3.1.7.2
   H2O + Guanosine 3,5-bis(diphosphate) => GDP + Diphosphate  (cytosol)
   Genes: VPBB_RS00785
   MetaNetX MNXR69771

39. Inosine hydrolase, EC 3.2.2.8
   H2O + Inosine => Hypoxanthine + D-ribose  (cytosol)
   Genes: WP_015296120.1
   MetaNetX MNXR69281

40. Nucleoside-Diphosphate Kinase (ATP:GDP), EC 2.7.4.6
   ATP + GDP <=> ADP + GTP  (cytosol)
   Genes: VPBB_RS02915 or WP_005460254.1
   Rhea 27689; KEGG R00330; MetaNetX MNXR96119

41. Nucleoside-Diphosphate Kinase (ATP:DIDP), EC 2.7.4.6
   ATP + dIDP <=> ADP + dITP(4-)  (cytosol)
   Genes: WP_005460254.1
   Rhea 30942; KEGG R03530; MetaNetX MNXR101934

42. Nucleoside-Diphosphate Kinase (ATP:UDP), EC 2.7.4.6
   ATP + UDP <=> ADP + UTP  (cytosol)
   Genes: 1211705.3.578_16.peg
   Rhea 25101; KEGG R00156; MetaNetX MNXR101935

43. CTP Synthase (NH3), EC 6.3.4.2
   ATP + Ammonium + UTP => ADP + CTP + 2 H+ + phosphate  (cytosol)
   Genes: VPBB_RS12150 or (WP_015297398.1 or VPBB_RS13425)
   Rhea 16600; KEGG R00571; MetaNetX MNXR96944

44. UTPcytidine 5-phosphotransferase, EC 2.7.1.48
   Cytidine + UTP => CMP + H+ + UDP  (cytosol)
   Genes: VPBB_RS09670 or WP_005461598.1
   MetaNetX MNXR73672

45. ribonucleoside-triphosphate reductase (UTP), EC 1.17.4.2
   Reduced thioredoxin + UTP => dUTP + H2O + Oxidized thioredoxin  (cytosol)
   Genes: VPBB_RS19525
   KEGG R02023; MetaNetX MNXR104079

46. Uridine triphosphate:AMP phosphotransferase, EC 2.7.4.10
   AMP + UTP <=> ADP + UDP  (cytosol)
   Genes: 1211705.3.786_17.peg
   MetaNetX MNXR73615

47. ATP:nucleoside-phosphate phosphotransferase
   ATP + Nucleoside phosphate <=> ADP + Nucleoside diphosphate  (cytosol)
   Genes: VPBB_RS00795 or WP_015296092.1

48. 5-Nucleotidase (dAMP), EC 3.1.3.5, 3.1.3.89
   dAMP(2-) + H2O => 2-deoxyadenosine + phosphate  (cytosol)
   Genes: VPBB_RS16650 or VPBB_RS03695 or VPBB_RS05775 or VPBB_RS19220
   Rhea 29374; KEGG R02088; MetaNetX MNXR102036

49. Deoxyadenosine Deaminase, EC 3.5.4.4
   2-deoxyadenosine + H2O + H+ => Deoxyinosine + Ammonium  (cytosol)
   Genes: WP_015296070.1 or VPBB_RS00570 or WP_015313461.1 or VPBB_RS21105 or WP_005463370.1
   Rhea 28193; KEGG R02556; MetaNetX MNXR97076

50. 5-Nucleotidase (AMP), EC 3.1.3.5
   AMP + H2O => Adenosine + phosphate  (cytosol)
   Genes: VPBB_RS16650 or VPBB_RS03695 or VPBB_RS05775 or VPBB_RS19220
   Rhea 29378; KEGG R00183; MetaNetX MNXR102037

51. Adenosine Kinase, EC 2.7.1.20, 2.7.1.74
   Adenosine + ATP => ADP + AMP + H+  (cytosol)
   Genes: WP_015297253.1 or VPBB_RS11920
   Rhea 20827; KEGG R00185; MetaNetX MNXR95456

52. Purine-Nucleoside Phosphorylase (Adenosine), EC 2.4.2.1
   Adenosine + phosphate <=> Adenine + alpha-D-Ribose 1-phosphate  (cytosol)
   Genes: (VPBB_RS11460 or VPBB_RS21990) or VPBB_RS00345 or (WP_015296049.1 or WP_005462930.1 or WP_005456104.1)
   Rhea 27645; KEGG R01561; MetaNetX MNXR103343

53. Purine-Nucleoside Phosphorylase (Xanthosine), EC 2.4.2.-, 2.4.2.1
   phosphate + xanthosine <=> alpha-D-Ribose 1-phosphate + Xanthine  (cytosol)
   Genes: (VPBB_RS21990 or VPBB_RS11460) or VPBB_RS00345 or (WP_015296049.1 or WP_005462930.1 or WP_005456104.1)
   Rhea 27641; KEGG R02297; MetaNetX MNXR103349

54. 5-Nucleotidase (dGMP), EC 3.1.3.5, 3.1.3.89
   dGMP + H2O => Deoxyguanosine + phosphate  (cytosol)
   Genes: VPBB_RS16650 or VPBB_RS03695 or VPBB_RS05775 or VPBB_RS19220
   Rhea 29382; KEGG R01968; MetaNetX MNXR102038

55. 3, 5-Cyclic-Nucleotide Phosphodiesterase, EC 3.1.4.17, 3.1.4.35
   3,5-cyclic GMP(1-) + H2O => GMP + H+  (cytosol)
   Genes: WP_005459082.1 or VPBB_RS02065
   Rhea 16960; KEGG R01234; MetaNetX MNXR100078

56. Guanylate Kinase (GMP:ATP), EC 2.7.4.8
   ATP + GMP <=> ADP + GDP  (cytosol)
   Genes: (VPBB_RS00795 or WP_015296092.1) or (WP_015296092.1 or VPBB_RS00795)
   Rhea 20783; KEGG R00332; MetaNetX MNXR100144

57. guanylate kinase (GMPdATP), EC 2.7.4.8
   dATP + GMP <=> dADP + GDP  (cytosol)
   Genes: VPBB_RS00795 or WP_015296092.1
   MetaNetX MNXR69139

58. adenylate kinase (dATP)
   AMP + dATP <=> ADP + dADP  (cytosol)
   Genes: 1211705.3.786_17.peg

59. Nucleoside-Diphosphate Kinase (ATP:dADP), EC 2.7.4.6
   ATP + dADP <=> ADP + dATP  (cytosol)
   Genes: VPBB_RS02915 or WP_005460254.1
   Rhea 27677; KEGG R01137; MetaNetX MNXR101940

60. ATP:AMP Phosphotransferase Ec:2.7.4.11
   ATP + dAMP(2-) <=> ADP + dADP  (cytosol)
   Genes: VPBB_RS04005 or VPBB_RS19885 or WP_015313296.1 or WP_005454556.1
   MetaNetX MNXR68634

61. GMP Reductase, EC 1.7.1.7
   GMP + 2 H+ + NADPH => IMP + NADP+ + Ammonium  (cytosol)
   Genes: 1211705.3.4079.peg
   Rhea 17188; KEGG R01134; MetaNetX MNXR100382

62. Adenylosuccinate Synthase, EC 6.3.4.4
   L-aspartate + GTP + IMP => N6-(1,2-Dicarboxyethyl)-AMP + GDP + 2 H+ + phosphate  (cytosol)
   Genes: 1211705.3.2708.peg or 1211705.3.3341.peg
   Rhea 15756; KEGG R01135; MetaNetX MNXR95495

63. IMP Dehydrogenase, EC 1.1.1.205
   H2O + IMP + NAD+ => H+ + NADH + Xanthosine 5-phosphate  (cytosol)
   Genes: 1211705.3.590_19.peg
   Rhea 11711; KEGG R01130; MetaNetX MNXR100830

64. GMP Synthase, EC 6.3.5.2
   ATP + L-glutamine + H2O + Xanthosine 5-phosphate => AMP + L-glutamate + GMP + 2 H+ + Diphosphate  (cytosol)
   Genes: 1211705.3.589_17.peg
   Rhea 11683; KEGG R01231; MetaNetX MNXR100384

65. 5-Nucleotidase (GMP), EC 3.1.3.5
   GMP + H2O => Guanosine + phosphate  (cytosol)
   Genes: VPBB_RS16650 or VPBB_RS19220 or VPBB_RS05775 or VPBB_RS03695
   Rhea 27717; KEGG R01227; MetaNetX MNXR100381

66. guanosine kinase, EC 2.7.1.73
   ATP + Guanosine => ADP + GMP + H+  (cytosol)
   Genes: VPBB_RS05420 or VPBB_RS19135
   MetaNetX MNXR2817

67. Guanosine Aminohydrolase, EC 3.5.4.15
   Guanosine + H2O + H+ <=> Ammonium + xanthosine  (cytosol)
   Genes: VPBB_RS05480
   KEGG R02145; MetaNetX MNXR105466

68. 5-Nucleotidase (XMP), EC 3.1.3.5
   H2O + Xanthosine 5-phosphate => phosphate + xanthosine  (cytosol)
   Genes: VPBB_RS03695 or VPBB_RS05775 or VPBB_RS19220 or VPBB_RS16650
   Rhea 28533; KEGG R02719; MetaNetX MNXR102029

69. Ribonucleoside-Diphosphate Reductase (ADP), EC 1.17.4.1
   ADP + Reduced thioredoxin => dADP + H2O + Oxidized thioredoxin  (cytosol)
   Genes: VPBB_RS09025 or VPBB_RS09020
   KEGG R02017; MetaNetX MNXR104060

70. Ribonucleoside-Diphosphate Reductase (GDP), EC 1.17.4.1
   GDP + Reduced thioredoxin => dGDP + H2O + Oxidized thioredoxin  (cytosol)
   Genes: VPBB_RS09025 or VPBB_RS09020
   KEGG R02019; MetaNetX MNXR104062

71. Ribonucleoside-Diphosphate Reductase (UDP), EC 1.17.4.1
   Reduced thioredoxin + UDP => dUDP + H2O + Oxidized thioredoxin  (cytosol)
   Genes: VPBB_RS09025 or VPBB_RS09020
   KEGG R02018; MetaNetX MNXR104066

72. ribonucleoside-triphosphate reductase (ATP), EC 1.17.4.2
   ATP + Reduced thioredoxin => dATP + H2O + Oxidized thioredoxin  (cytosol)
   Genes: VPBB_RS19525
   KEGG R02014; MetaNetX MNXR104070

73. ribonucleoside-triphosphate reductase (GTP), EC 1.17.4.2
   GTP + Reduced thioredoxin => dGTP + H2O + Oxidized thioredoxin  (cytosol)
   Genes: VPBB_RS19525
   KEGG R02020; MetaNetX MNXR104073

74. Sulfate Adenylyltransferase, EC 2.7.7.4
   ATP + H+ + sulfate => 5-adenylyl sulfate(2-) + Diphosphate  (cytosol)
   Genes: 1211705.3.306_10.peg or 1211705.3.307_9.peg
   KEGG R00529; MetaNetX MNXR104240

75. Adenylyl-Sulfate Kinase, EC 2.7.1.25
   5-adenylyl sulfate(2-) + ATP => ADP + H+ + Phosphoadenosine phosphosulfate  (cytosol)
   Genes: 1211705.3.310.peg
   Rhea 24155; KEGG R00509; MetaNetX MNXR95159

76. Thymidine Kinase (ATP:Thymidine), EC 2.7.1.145, 2.7.1.21
   ATP + Thymidine => ADP + dTMP + H+  (cytosol)
   Genes: (WP_005450744.1 or VPBB_RS05510) or WP_015296180.1
   KEGG R01567; MetaNetX MNXR104885

77. UMP Kinase, EC 2.7.4.14, 2.7.4.22, 2.7.4.4
   ATP + UMP <=> ADP + UDP  (cytosol)
   Genes: (VPBB_RS19885 or VPBB_RS04005 or WP_015313296.1 or WP_005454556.1) or (VPBB_RS00795 or WP_015296092.1)
   KEGG R00158; MetaNetX MNXR105118

78. ITPcytidine 5-phosphotransferase, EC 2.7.4.14
   Cytidine + ITP(3-) => CMP + H+ + IDP(3-)  (cytosol)
   Genes: WP_011106010.1 or VPBB_RS09495
   MetaNetX MNXR73711

79. Nucleoside-Diphosphate Kinase (ATP:IDP), EC 2.7.4.6
   ATP + IDP(3-) <=> ADP + ITP(3-)  (cytosol)
   Genes: VPBB_RS02915 or WP_005460254.1
   Rhea 30350; KEGG R00722; MetaNetX MNXR101941

Subsystem: Nucleotide interconversion